A KEGG organism pathway
Organism: Escherichia coli 55989 (EAEC) (Prokaryotes > Bacteria > Enterobacteria > Escherichia)
The steps and any description are KEGG's general ones. This genome's genes are matched to them by orthology.

[Reaction sequence 1]
(1) beta-D-Glucose 6-phosphate => D-Glucono-1,5-lactone 6-phosphate. beta-D-Glucose 6-phosphate + NADP+ <=> D-Glucono-1,5-lactone 6-phosphate + NADPH + H+ (R02736, EC 1.1.1.363, 1.1.1.49). Catalysed by glucose-6-phosphate 1-dehydrogenase: zwf (EC55989_2030). Alternatively: beta-D-Glucose 6-phosphate + NAD+ <=> D-Glucono-1,5-lactone 6-phosphate + NADH + H+ (R10907, EC 1.1.1.363). Catalysed by glucose-6-phosphate 1-dehydrogenase: zwf.
(2) D-Glucono-1,5-lactone 6-phosphate => 6-Phospho-D-gluconate. D-Glucono-1,5-lactone 6-phosphate + H2O <=> 6-Phospho-D-gluconate (R02035, EC 3.1.1.31). Catalysed by 6-phosphogluconolactonase: pgl (EC55989_0747).
(3) 6-Phospho-D-gluconate => D-Ribulose 5-phosphate. 6-Phospho-D-gluconate + NADP+ <=> D-Ribulose 5-phosphate + CO2 + NADPH + H+ (R01528, EC 1.1.1.44). Catalysed by 6-phosphogluconate dehydrogenase: gnd (EC55989_2288). Alternatively: 6-Phospho-D-gluconate + NAD+ <=> D-Ribulose 5-phosphate + CO2 + NADH + H+ (R10221, EC 1.1.1.343). Catalysed by 6-phosphogluconate dehydrogenase: gnd.
(4) D-Ribulose 5-phosphate <=> D-Xylulose 5-phosphate (R01529, EC 5.1.3.1). Catalysed by ribulose-phosphate 3-epimerase: rpe (EC55989_3791).
(5) From the product of step 3: D-Ribulose 5-phosphate <=> D-Ribose 5-phosphate. D-Ribose 5-phosphate <=> D-Ribulose 5-phosphate (R01056, EC 5.3.1.6). Catalysed by ribose 5-phosphate isomerase A: rpiA (EC55989_3202); ribose 5-phosphate isomerase B: EC55989_4580.
(6) D-Ribose 5-phosphate + D-Xylulose 5-phosphate <=> Sedoheptulose 7-phosphate + D-Glyceraldehyde 3-phosphate. Sedoheptulose 7-phosphate + D-Glyceraldehyde 3-phosphate <=> D-Ribose 5-phosphate + D-Xylulose 5-phosphate (R01641, EC 2.2.1.1). Catalysed by transketolase: tktB (EC55989_2745), tktA (EC55989_3227).
(7) Sedoheptulose 7-phosphate + D-Glyceraldehyde 3-phosphate <=> D-Erythrose 4-phosphate + D-Fructose 6-phosphate (R08575, EC 2.2.1.2). Catalysed by transaldolase: talB (EC55989_0009), talA (EC55989_2744).
(8) D-Erythrose 4-phosphate + D-Xylulose 5-phosphate <=> D-Fructose 6-phosphate + D-Glyceraldehyde 3-phosphate. D-Fructose 6-phosphate + D-Glyceraldehyde 3-phosphate <=> D-Erythrose 4-phosphate + D-Xylulose 5-phosphate (R01067, EC 2.2.1.1). Catalysed by transketolase: tktB, tktA.
(9) D-Fructose 6-phosphate <=> alpha-D-Glucose 6-phosphate. alpha-D-Glucose 6-phosphate <=> D-Fructose 6-phosphate (R13199, EC 5.3.1.9). Catalysed by glucose-6-phosphate isomerase: pgi (EC55989_4513).
(10) alpha-D-Glucose 6-phosphate <=> beta-D-Glucose 6-phosphate (R02739, EC 5.3.1.9). Catalysed by glucose-6-phosphate isomerase: pgi.

[Reaction sequence 2]
(1) beta-D-Glucose 6-phosphate => D-Glucono-1,5-lactone 6-phosphate. Reaction R02736 (zwf), as in step 1 of reaction sequence 1.
(2) D-Glucono-1,5-lactone 6-phosphate => 6-Phospho-D-gluconate. Reaction R02035 (pgl), as in step 2 of reaction sequence 1.
(3) 6-Phospho-D-gluconate => 2-Dehydro-3-deoxy-6-phospho-D-gluconate. 6-Phospho-D-gluconate <=> 2-Dehydro-3-deoxy-6-phospho-D-gluconate + H2O (R02036, EC 4.2.1.12). Catalysed by phosphogluconate dehydratase: edd (EC55989_2029).
(4) 2-Dehydro-3-deoxy-6-phospho-D-gluconate <=> D-Glyceraldehyde 3-phosphate + Pyruvate (R05605, EC 4.1.2.14). Catalysed by 2-dehydro-3-deoxyphosphogluconate aldolase / (4S)-4-hydroxy-2-oxoglutarate aldolase: eda (EC55989_2028).

[Reaction sequence 3 (genes listed for only part of it)]
(1) D-Ribulose 5-phosphate + Formaldehyde <=> D-arabino-Hex-3-ulose 6-phosphate. Reaction R05338. No gene is listed for this step.
(2) D-arabino-Hex-3-ulose 6-phosphate <=> D-Fructose 6-phosphate. Reaction R05339. No gene is listed for this step.
(3) D-Fructose 6-phosphate => D-Fructose 1,6-bisphosphate. ATP + D-Fructose 6-phosphate <=> ADP + D-Fructose 1,6-bisphosphate (R00756, EC 2.7.1.11). Catalysed by 6-phosphofructokinase 1: pfkA (EC55989_4394); 6-phosphofructokinase 2: pfkB (EC55989_1890).
(4) D-Fructose 1,6-bisphosphate <=> D-Glyceraldehyde 3-phosphate. D-Fructose 1,6-bisphosphate <=> Glycerone phosphate + D-Glyceraldehyde 3-phosphate (R01068, EC 4.1.2.13). Catalysed by fructose-bisphosphate aldolase, class II: fbaA (EC55989_3213); fructose-bisphosphate aldolase, class I: fbaB (EC55989_2352).

[Further reactions]
D-Ribose 5-phosphate <=> 5-Phospho-alpha-D-ribose 1-diphosphate. ATP + D-Ribose 5-phosphate <=> AMP + 5-Phospho-alpha-D-ribose 1-diphosphate (R01049, EC 2.7.6.1). Catalysed by ribose-phosphate pyrophosphokinase: prsA (EC55989_1303).
2-Dehydro-3-deoxy-D-gluconate => 2-Dehydro-3-deoxy-6-phospho-D-gluconate. ATP + 2-Dehydro-3-deoxy-D-gluconate <=> ADP + 2-Dehydro-3-deoxy-6-phospho-D-gluconate (R01541, EC 2.7.1.45). Catalysed by 2-dehydro-3-deoxygluconokinase: kdgK (EC55989_3973).
D-Fructose 1,6-bisphosphate => D-Fructose 6-phosphate. D-Fructose 1,6-bisphosphate + H2O <=> D-Fructose 6-phosphate + Orthophosphate (R00762, EC 3.1.3.11). Catalysed by fructose-1,6-bisphosphatase II: yggF (EC55989_3223), glpX (EC55989_4403); fructose-1,6-bisphosphatase I: fbp (EC55989_4790).
alpha-D-Glucose 6-phosphate <=> beta-D-Fructose 6-phosphate (R02740, EC 5.3.1.9). Catalysed by glucose-6-phosphate isomerase: pgi.
D-Gluconic acid => 6-Phospho-D-gluconate. ATP + D-Gluconic acid <=> ADP + 6-Phospho-D-gluconate (R01737, EC 2.7.1.12). Catalysed by gluconokinase: gntK (EC55989_3846), idnK (EC55989_4826).
D-Gluconic acid <=> 2-Keto-D-gluconic acid. D-Gluconic acid + NADP+ <=> 2-Keto-D-gluconic acid + NADPH + H+ (R01739, EC 1.1.1.215). Catalysed by glyoxylate/hydroxypyruvate/2-ketogluconate reductase: tiaE (EC55989_4009).
D-Ribose <=> D-Ribose 5-phosphate. ATP + D-Ribose <=> ADP + D-Ribose 5-phosphate (R01051, EC 2.7.1.15). Catalysed by ribokinase: rbsK (EC55989_4227), deoK (EC55989_4933).
alpha-D-Ribose 1-phosphate <=> D-Ribose 5-phosphate (R01057, EC 5.4.2.2, 5.4.2.7). Catalysed by phosphoglucomutase: pgm (EC55989_0675); phosphopentomutase: yhfW (EC55989_3785), deoB (EC55989_5045).
2-Deoxy-D-ribose 1-phosphate <=> 2-Deoxy-D-ribose 5-phosphate (R02749, EC 5.4.2.7). Catalysed by phosphopentomutase: yhfW, deoB.
2-Deoxy-D-ribose 5-phosphate <=> D-Glyceraldehyde 3-phosphate. 2-Deoxy-D-ribose 5-phosphate <=> D-Glyceraldehyde 3-phosphate + Acetaldehyde (R01066, EC 4.1.2.4). Catalysed by deoxyribose-phosphate aldolase: deoC (EC55989_5043).
Deoxyribose <=> 2-Deoxy-D-ribose 5-phosphate. 2-Deoxy-D-ribose 5-phosphate + ADP <=> Deoxyribose + ATP (R02750, EC 2.7.1.15, 2.7.1.229). Catalysed by ribokinase: rbsK, deoK.
D-Glucose => D-Glucono-1,5-lactone. D-Glucose + Ubiquinone <=> D-Glucono-1,5-lactone + Ubiquinol (R06620, EC 1.1.5.2). Catalysed by quinoprotein glucose dehydrogenase: gcd (EC55989_0117).
D-Ribose 1,5-bisphosphate => 5-Phospho-alpha-D-ribose 1-diphosphate. D-Ribose 1,5-bisphosphate + ATP <=> 5-Phospho-alpha-D-ribose 1-diphosphate + ADP (R06836, EC 2.7.4.23). Catalysed by ribose 1,5-bisphosphokinase: phnN (EC55989_4585).

[Compounds on the reference map, across all species]
Pyruvate; D-Glucose; D-Fructose 6-phosphate; D-Ribose 5-phosphate; D-Glyceraldehyde 3-phosphate; 5-Phospho-alpha-D-ribose 1-diphosphate; D-Ribose; 3-Phospho-D-glycerate; D-Glucono-1,5-lactone; D-Ribulose 5-phosphate; 2-Dehydro-3-deoxy-D-gluconate; beta-D-Glucose; D-Xylulose 5-phosphate; D-Gluconic acid; D-Glycerate; D-Erythrose 4-phosphate; 6-Phospho-D-gluconate; D-Fructose 1,6-bisphosphate; D-Glyceraldehyde; alpha-D-Ribose 1-phosphate; 2-Phospho-D-glycerate; alpha-D-Glucose 6-phosphate; 2-Deoxy-D-ribose 1-phosphate; 2-Deoxy-D-ribose 5-phosphate; D-Ribose 1,5-bisphosphate; beta-D-Glucose 6-phosphate; D-Ribulose 1,5-bisphosphate; 6-Phospho-2-dehydro-D-gluconate; D-Glucono-1,5-lactone 6-phosphate; Deoxyribose; Sedoheptulose; 2-Amino-2-deoxy-D-gluconate; 2-Dehydro-3-deoxy-6-phospho-D-gluconate; Sedoheptulose 7-phosphate; D-arabino-Hex-3-ulose 6-phosphate; 2-Keto-D-gluconic acid; D-Glucosaminate-6-phosphate

The pathway described above: Pentose phosphate pathway - Escherichia coli 55989 (EAEC)
KEGG pathway eck00030
Class: Metabolism > Carbohydrate metabolism

The pentose phosphate pathway is a process of glucose turnover that produces NADPH as reducing equivalents and pentoses as essential parts of nucleotides. There are two different phases in the pathway. One is irreversible oxidative phase in which glucose-6P is converted to ribulose-5P by oxidative decarboxylation, and NADPH is generated. The other is reversible non-oxidative phase in which phosphorylated sugars are interconverted to generate xylulose-5P, ribulose-5P, and ribose-5P. Phosphoribosyl pyrophosphate (PRPP) formed from ribose-5P is an activated compound used in the biosynthesis of histidine and purine/pyrimidine nucleotides. This pathway map also shows the Entner-Doudoroff pathway where 6-P-gluconate is dehydrated and then cleaved into pyruvate and glyceraldehyde-3P.

[Modules complete in this genome]
Glucuronate degradation, glucuronate => pyruvate + glyceraldehyde-3P (M00061)
Pentose phosphate pathway (Pentose phosphate cycle) (M00004)
PRPP biosynthesis, ribose-5P => PRPP (M00005)
Pentose phosphate pathway, oxidative phase, glucose-6P => ribulose-5P (M00006)
Pentose phosphate pathway, non-oxidative phase, fructose-6P => ribose-5P (M00007)
Entner-Doudoroff pathway, glucose-6P => glyceraldehyde-3P + pyruvate (M00008)
Galacturonate degradation, bacteria, galacturonate => pyruvate + glyceraldehyde-3P (M00631)

[Related pathways]
Glycolysis / Gluconeogenesis; Pentose and glucuronate interconversions; Galactose metabolism; Purine metabolism; Pyrimidine metabolism; Histidine metabolism; Glyoxylate and dicarboxylate metabolism; Vitamin B6 metabolism
